bin78.mdl (vicru93/Community-scale-metabolic-modelling-in-AD): Histidine metabolism
Organism: an organism or community that the file does not name
15 reactions and 27 genes.
The model file names no subsystems; reactions are grouped by the subsystem or pathway that their identifiers have in BiGG, VMH, KEGG or MetaCyc, so a group may be only a fragment of its pathway.

- 2-Oxoglutarate + L-histidinol-phosphate <-> L-Glutamate + imidazole acetol-phosphate in the cytosol. 5-Amino-2-oxopentanoate:2-oxoglutarate aminotransferase (EC 2.6.1.9), encoded by bin78.fa_assembly.RAST.CDS.1405 and bin78.fa_assembly.RAST.CDS.1405_mRNA.
- L-Glutamate + Formamide -> H2O + N-Formimino-L-glutamate in the cytosol. N-Formimino-L-glutamate formiminohydrolase (EC 3.5.3.8), encoded by bin78.fa_assembly.RAST.CDS.1478_mRNA and bin78.fa_assembly.RAST.CDS.1478.
- L-Glutamate + 5-Formiminotetrahydrofolate <-> Tetrahydrofolate + N-Formimino-L-glutamate in the cytosol. 5-Formiminotetrahydrofolate:L-glutamate N-formiminotransferase (EC 2.1.2.5), encoded by bin78.fa_assembly.RAST.CDS.74 or bin78.fa_assembly.RAST.CDS.74.
- ATP + PRPP -> PPi + H+ + Phosphoribosyl-ATP in the cytosol. 1-(5-phospho-D-ribosyl)-ATP:diphosphate phospho-alpha-D-ribosyl-transferase (EC 2.4.2.17), encoded by (bin78.fa_assembly.RAST.CDS.1407_mRNA and bin78.fa_assembly.RAST.CDS.1407) or bin78.fa_assembly.RAST.CDS.1408.
- H2O + Phosphoribosyl-ATP -> PPi + 2 H+ + Phosphoribosyl-AMP in the cytosol. Phosphoribosyl-ATP pyrophosphohydrolase (EC 3.6.1.31), encoded by bin78.fa_assembly.RAST.CDS.1411.
- H2O + Phosphoribosyl-AMP <-> phosphoribosylformiminoaicar-phosphate in the cytosol. 1-(5-phospho-D-ribosyl)-AMP 1,6-hydrolase (EC 3.5.4.19), encoded by bin78.fa_assembly.RAST.CDS.1411.
- H+ + phosphoribosylformiminoaicar-phosphate <-> phosphoribulosylformimino-AICAR-phosphate in the cytosol. N-(5'-Phospho-D-ribosylformimino)-5-amino-1- (5''-phospho-D-ribosyl)-4-imidazolecarboxamide ketol-isomerase (EC 5.3.1.16), encoded by bin78.fa_assembly.RAST.CDS.1410 and bin78.fa_assembly.RAST.CDS.1410_mRNA.
- L-Glutamine + phosphoribulosylformimino-AICAR-phosphate -> L-Glutamate + 2 H+ + D-erythro-imidazol-glycerol-phosphate + AICAR in the cytosol. Imidazole-glycerol-3-phosphate synthase (EC 4.3.2.10, 4.1.3.-, 2.4.2.-), encoded by bin78.fa_assembly.RAST.CDS.1413_mRNA and bin78.fa_assembly.RAST.CDS.1412_mRNA and bin78.fa_assembly.RAST.CDS.1412 and bin78.fa_assembly.RAST.CDS.1413.
- D-erythro-imidazol-glycerol-phosphate -> H2O + imidazole acetol-phosphate in the cytosol. D-erythro-1-(Imidazol-4-yl)glycerol 3-phosphate hydro-lyase (EC 4.2.1.19), encoded by bin78.fa_assembly.RAST.CDS.1409 and bin78.fa_assembly.RAST.CDS.1409_mRNA.
- H2O + H+ + 4-Imidazolone-5-propanoate -> N-Formimino-L-glutamate in the cytosol. 4-imidazolone-5-propanoate amidohydrolase (EC 3.5.2.7), encoded by bin78.fa_assembly.RAST.CDS.75 and bin78.fa_assembly.RAST.CDS.75_mRNA.
- H+ + 4-Imidazolone-5-propanoate <-> H2O + Urocanate in the cytosol. 4,5-Dihydro-4-oxo-5-imidazolepropanoate hydro-lyase (EC 4.2.1.49), encoded by bin78.fa_assembly.RAST.CDS.72_mRNA and bin78.fa_assembly.RAST.CDS.72.
- H2O + L-histidinol-phosphate -> Phosphate + L-Histidinol in the cytosol. L-Histidinol-phosphate phosphohydrolase (EC 3.1.3.15), no gene assigned.
- NAD + L-Histidinol <-> NADH + H+ + L-Histidinal in the cytosol. L-Histidinol:NAD+ oxidoreductase (EC 1.1.1.23), encoded by bin78.fa_assembly.RAST.CDS.1377_mRNA and bin78.fa_assembly.RAST.CDS.1377.
- H2O + NAD + L-Histidinal -> NADH + 2 H+ + L-Histidine in the cytosol. L-Histidinal:NAD+ oxidoreductase (EC 1.1.1.23), encoded by bin78.fa_assembly.RAST.CDS.1377_mRNA and bin78.fa_assembly.RAST.CDS.1377.
- L-Histidine -> NH3 + Urocanate in the cytosol. L-histidine ammonia-lyase (urocanate-forming) (EC 4.3.1.3), encoded by bin78.fa_assembly.RAST.CDS.73_mRNA and bin78.fa_assembly.RAST.CDS.1581_mRNA and bin78.fa_assembly.RAST.CDS.1581 and bin78.fa_assembly.RAST.CDS.73.